One subsystem of minimal_trustworthy_baseline_v2_T0 (nk17111025-hub/ATCC23270-GEM), a genome-scale metabolic model of an organism or community that the file does not name: 15 reactions.
The model file names no subsystems; reactions are grouped by the subsystem or pathway that their identifiers have in BiGG, VMH, KEGG or MetaCyc, so a group may be only a fragment of its pathway.

reaction | equation | compartment | EC | gene rule | PMID
ca2 transport (citoplasm) | Ca [extracellular] <=> Ca [periplasm] | several | 3.6.3.8 | - | -
cu2 transport | Cu2 [extracellular] <=> Cu2 [periplasm] | several | - | - | -
fe2 transport | Fe2 [extracellular] <=> Fe2 [periplasm] | several | - | - | -
h2 transport | H2 [periplasm] <=> H2 [extracellular] | several | - | - | -
h2o transport | H2O [extracellular] <=> H2O [periplasm] | several | - | - | -
h2s transport | H2S [periplasm] <=> H2S [extracellular] | several | - | - | -
k transport | K [extracellular] <=> K [periplasm] | several | - | - | -
mg2 transport | Mg [extracellular] <=> Mg [periplasm] | several | - | - | -
4hba transport | 4-Hydroxybenzyl_alcohol [periplasm] <=> 4-Hydroxybenzyl_alcohol [extracellular] | several | - | - | -
nh4 transport | NH4 [periplasm] <=> NH4 [extracellular] | several | - | - | -
o2 transport | O2 [extracellular] <=> O2 [periplasm] | several | - | - | -
ppt transport | Phosphonate [periplasm] <=> Phosphonate [extracellular] | several | - | - | -
so4 transport | Sulfate [periplasm] <=> Sulfate [extracellular] | several | - | - | -
tsul transport | Thiosulfate [periplasm] <=> Thiosulfate [extracellular] | several | - | - | -
h transport | H+ [periplasm] <=> H+ [extracellular] | several | - | - | -

Subsystem: Transport, Outer Membrane Porin